Cardiolipin Biosynthesis CL(14:0/16:1(9Z)/18:1(11Z)/20:3(8Z,11Z,14Z)) (SMP0082941, PW083959)

Organism: Caenorhabditis elegans
Category: Metabolic

Reactions and transport
1. NADH + Dihydroxyacetone phosphate + Hydrogen Ion => NAD + Glycerol 3-phosphate; catalysed by Glycerol-3-phosphate dehydrogenase [NAD(+)], cytoplasmic (gpdh-2)
2. Tetradecanoyl-CoA + Glycerol 3-phosphate => Coenzyme A + LPA(14:0/0:0); catalysed by Probable glycerol-3-phosphate acyltransferase, mitochondrial (acl-6)
3. LPA(14:0/0:0) + Palmitoleyl-CoA => Coenzyme A + PA(14:0/16:1(9Z)); catalysed by Putative 1-acyl-sn-glycerol-3-phosphate acyltransferase acl-1 (acl-1)
4. Transport: PA(14:0/16:1(9Z)) [Mitochondrial Outer Membrane] => PA(14:0/16:1(9Z)) [Mitochondrial Inner Membrane]
5. Cytidine triphosphate + PA(14:0/16:1(9Z)) => CDP-DG(14:0/16:1(9Z)) + Pyrophosphate; catalysed by Phosphatidate cytidylyltransferase (cdgs-1); EC 2.7.7.41
6. CDP-DG(14:0/16:1(9Z)) + Glycerol 3-phosphate => Cytidine monophosphate + PGP(14:0/16:1(9Z)); catalysed by CDP-diacylglycerol--glycerol-3-phosphate 3-phosphatidyltransferase (pgs-1); EC 2.7.8.5
7. Water + PGP(14:0/16:1(9Z)) => PG(14:0/16:1(9Z)) + Phosphate; catalysed by Uncharacterized protein (F13D11.3)
8. CDP-DG(18:1(11Z)/20:3(8Z,11Z,14Z)) + PG(14:0/16:1(9Z)) => Cytidine monophosphate + CL(14:0/16:1(9Z)/18:1(11Z)/20:3(8Z,11Z,14Z)); catalysed by Probable cardiolipin synthase (CMP-forming) (crls-1)

Linked pathways
Glycolysis via Dihydroxyacetone phosphate

Proteins
Probable glycerol-3-phosphate dehydrogenase 2 (gpdh-2, P34517); Probable cardiolipin synthase (CMP-forming) (crls-1, O01916); Uncharacterized protein (F13D11.3, Q19388); CDP-diacylglycerol--glycerol-3-phosphate 3-phosphatidyltransferase (pgs-1, Q9BL79); Phosphatidate cytidylyltransferase (cdgs-1, P53439); Putative 1-acyl-sn-glycerol-3-phosphate acyltransferase acl-1 (acl-1, Q93841); Probable glycerol-3-phosphate acyltransferase, mitochondrial (acl-6, Q22949)

Metabolites
CDP-DG(14:0/16:1(9Z)); CDP-DG(18:1(11Z)/20:3(8Z,11Z,14Z)); CL(14:0/16:1(9Z)/18:1(11Z)/20:3(8Z,11Z,14Z)); Coenzyme A; Cytidine monophosphate; Cytidine triphosphate; Dihydroxyacetone phosphate; Glycerol 3-phosphate; Hydrogen Ion; LPA(14:0/0:0); NAD; NADH; PA(14:0/16:1(9Z)); PG(14:0/16:1(9Z)); PGP(14:0/16:1(9Z)); Palmitoleyl-CoA; Phosphate; Pyrophosphate; Tetradecanoyl-CoA; Water

Summary
Cardiolipin (CL) is an important component of the inner mitochondrial membrane where it constitutes about 20% of the total lipid composition. It is essential for the optimal function of numerous enzymes that are involved in mitochondrial energy metabolism (Wikipedia). Cardiolipin biosynthesis occurs mainly in the mitochondria, but there also exists an alternative synthesis route for CDP-diacylglycerol that takes place in the endoplasmic reticulum. This second route may supplement this pathway. All membrane-localized enzymes are coloured dark green in the image. First, dihydroxyacetone phosphate (or glycerone phosphate) from glycolysis is used by the cytosolic enzyme glycerol-3-phosphate dehydrogenase [NAD(+)] to synthesize sn-glycerol 3-phosphate. Second, the mitochondrial outer membrane enzyme glycerol-3-phosphate acyltransferase esterifies an acyl-group to the sn-1 position of sn-glycerol 3-phosphate to form 1-acyl-sn-glycerol 3-phosphate (lysophosphatidic acid or LPA). Third, the enzyme 1-acyl-sn-glycerol-3-phosphate acyltransferase converts LPA into phosphatidic acid (PA or 1,2-diacyl-sn-glycerol 3-phosphate) by esterifying an acyl-group to the sn-2 position of the glycerol backbone. PA is then transferred to the inner mitochondrial membrane to continue cardiolipin synthesis. Fourth, magnesium-dependent phosphatidate cytidylyltransferase catalyzes the conversion of PA into CDP-diacylglycerol. Fifth, CDP-diacylglycerol--glycerol-3-phosphate 3-phosphatidyltransferase synthesizes phosphatidylglycerophosphate (PGP). Sixth, phosphatidylglycerophosphatase and protein-tyrosine phosphatase dephosphorylates PGP to form phosphatidylglycerol (PG). Last, cardiolipin synthase catalyzes the synthesis of cardiolipin by transferring a phosphatidyl group from a second CDP-diacylglycerol to PG.